A KEGG organism pathway
Organism: Brucella melitensis ATCC 23457 (Prokaryotes > Bacteria > Alphaproteobacteria > Brucella)
Derived from the reference map by orthology, which does not show that the pathway is active here.

Reaction sequence 1 (genes listed for only part of it)
1. Tetrahydrofolate <=> 5,10-Methylenetetrahydrofolate. 5,10-Methylenetetrahydrofolate + Glycine + H2O <=> Tetrahydrofolate + L-Serine (R00945, EC 2.1.2.1). Catalysed by glycine hydroxymethyltransferase: BMEA_A0804.
2. 5,10-Methylenetetrahydrofolate <=> 5,10-Methenyltetrahydrofolate. 5,10-Methylenetetrahydrofolate + NADP+ <=> 5,10-Methenyltetrahydrofolate + NADPH (R01220, EC 1.5.1.5). Catalysed by methylenetetrahydrofolate dehydrogenase (NADP+) / methenyltetrahydrofolate cyclohydrolase: BMEA_B0759.
3. 5,10-Methenyltetrahydrofolate <=> 10-Formyltetrahydrofolate. 5,10-Methenyltetrahydrofolate + H2O <=> 10-Formyltetrahydrofolate + H+ (R01655, EC 3.5.4.9). Catalysed by methylenetetrahydrofolate dehydrogenase (NADP+) / methenyltetrahydrofolate cyclohydrolase: BMEA_B0759.
4. 10-Formyltetrahydrofolate <=> Tetrahydrofolate. Reaction R00943. No gene is listed for this step.

Reaction sequence 2 (genes listed for only part of it)
1. L-Methionine => S-Adenosyl-L-methionine. Orthophosphate + Diphosphate + S-Adenosyl-L-methionine <=> ATP + L-Methionine + H2O (R00177, EC 2.5.1.6). Catalysed by S-adenosylmethionine synthetase: metK (BMEA_A2220).
2. S-Adenosyl-L-methionine => S-Adenosyl-L-homocysteine. Reaction R04858. No gene is listed for this step.
3. S-Adenosyl-L-homocysteine => L-Homocysteine. S-Adenosyl-L-homocysteine + H2O <=> Adenosine + L-Homocysteine (R00192, EC 3.13.2.1). Catalysed by adenosylhomocysteinase: ahcY (BMEA_A2159).
4. L-Serine + L-Homocysteine => L-Cystathionine. Reaction R01290. No gene is listed for this step.

Further reactions
Betaine aldehyde => Betaine. Betaine aldehyde + NAD+ + H2O <=> Betaine + NADH + 2 H+ (R02565, EC 1.2.1.8). Catalysed by betaine-aldehyde dehydrogenase: betB (BMEA_A0589).
Betaine aldehyde => Betaine. Betaine aldehyde + NADP+ + H2O <=> Betaine + NADPH + 2 H+ (R02566, EC 1.2.1.8). Catalysed by betaine-aldehyde dehydrogenase: betB.
5-Methyltetrahydrofolate <=> Tetrahydrofolate. 5-Methyltetrahydrofolate + L-Homocysteine <=> Tetrahydrofolate + L-Methionine (R00946, EC 2.1.1.13). Catalysed by 5-methyltetrahydrofolate--homocysteine methyltransferase: metH (BMEA_A0196).
Tetrahydrofolate <=> 5,10-Methylenetetrahydrofolate. [Protein]-S8-aminomethyldihydrolipoyllysine + Tetrahydrofolate <=> Dihydrolipoylprotein + 5,10-Methylenetetrahydrofolate + Ammonia (R04125, EC 2.1.2.10). Catalysed by glycine cleavage system T protein (aminomethyltransferase): gcvT (BMEA_B0703).
5,10-Methylenetetrahydrofolate <=> Dihydrofolate. dUMP + 5,10-Methylenetetrahydrofolate <=> Dihydrofolate + dTMP (R02101, EC 2.1.1.45). Catalysed by thymidylate synthase: thyA (BMEA_A1446).
Dihydrofolate <=> Tetrahydrofolate. Tetrahydrofolate + NAD+ <=> Dihydrofolate + NADH + H+ (R00936, EC 1.5.1.3). Catalysed by dihydrofolate reductase: BMEA_A1445.
Dihydrofolate <=> Tetrahydrofolate. Tetrahydrofolate + NADP+ <=> Dihydrofolate + NADPH + H+ (R00939, EC 1.5.1.3). Catalysed by dihydrofolate reductase: BMEA_A1445.
5,10-Methylenetetrahydrofolate => 5-Methyltetrahydrofolate. 5-Methyltetrahydrofolate + NAD+ <=> 5,10-Methylenetetrahydrofolate + NADH + H+ (R07168, EC 1.5.1.54). Catalysed by methylenetetrahydrofolate reductase (NADH): metF (BMEA_A1500).
5,10-Methenyltetrahydrofolate => Folinic acid. Folinic acid <=> 5,10-Methenyltetrahydrofolate + H2O (R02300, EC 2.1.2.10). Catalysed by glycine cleavage system T protein (aminomethyltransferase): gcvT.
Folinic acid => 5,10-Methenyltetrahydrofolate. ATP + Folinic acid + H+ <=> ADP + Orthophosphate + 5,10-Methenyltetrahydrofolate (R02301, EC 6.3.3.2). Catalysed by 5-formyltetrahydrofolate cyclo-ligase: BMEA_A1775.
5,10-Methenyltetrahydrofolate => Tetrahydrofolate. 5'-Phosphoribosylglycinamide + 5,10-Methenyltetrahydrofolate + H2O <=> 5'-Phosphoribosyl-N-formylglycinamide + Tetrahydrofolate (R04326, EC 2.1.2.2). Catalysed by phosphoribosylglycinamide formyltransferase 1: purN (BMEA_A0747).
10-Formyltetrahydrofolate => Tetrahydrofolate. 10-Formyltetrahydrofolate + H2O <=> Formate + Tetrahydrofolate (R00944, EC 3.5.1.10). Catalysed by formyltetrahydrofolate deformylase: purU (BMEA_B0891).
10-Formyltetrahydrofolate <=> Tetrahydrofolate. 10-Formyltetrahydrofolate + 5'-Phosphoribosylglycinamide <=> Tetrahydrofolate + 5'-Phosphoribosyl-N-formylglycinamide (R04325, EC 2.1.2.2). Catalysed by phosphoribosylglycinamide formyltransferase 1: purN.
10-Formyltetrahydrofolate <=> Tetrahydrofolate. 10-Formyltetrahydrofolate + 1-(5'-Phosphoribosyl)-5-amino-4-imidazolecarboxamide <=> Tetrahydrofolate + 1-(5'-Phosphoribosyl)-5-formamido-4-imidazolecarboxamide (R04560, EC 2.1.2.3). Catalysed by phosphoribosylaminoimidazolecarboxamide formyltransferase / IMP cyclohydrolase: purH (BMEA_A1866).
Folate => Tetrahydrofolate. Tetrahydrofolate + 2 NAD+ <=> Folate + 2 NADH + 2 H+ (R00937, EC 1.5.1.3). Catalysed by dihydrofolate reductase: BMEA_A1445.
Folate => Tetrahydrofolate. Tetrahydrofolate + 2 NADP+ <=> Folate + 2 NADPH + 2 H+ (R00940, EC 1.5.1.3). Catalysed by dihydrofolate reductase: BMEA_A1445.
Folate <=> Dihydrofolate. Dihydrofolate + NAD+ <=> Folate + NADH + H+ (R02235, EC 1.5.1.3). Catalysed by dihydrofolate reductase: BMEA_A1445.
Folate <=> Dihydrofolate. Dihydrofolate + NADP+ <=> Folate + NADPH + H+ (R02236, EC 1.5.1.3). Catalysed by dihydrofolate reductase: BMEA_A1445.

Other genes on the map
gcvP (BMEA_B0701): glycine dehydrogenase [K00281; EC 1.4.4.2]
lpdA (BMEA_A1171): dihydrolipoamide dehydrogenase [K00382; EC 1.8.1.4]
lpdA (BMEA_A1975): dihydrolipoamide dehydrogenase [K00382; EC 1.8.1.4]
lpdA (BMEA_B0500): dihydrolipoamide dehydrogenase [K00382; EC 1.8.1.4]
gcvH (BMEA_B0702): glycine cleavage system H protein [K02437]

Name of this pathway: One carbon pool by folate - Brucella melitensis ATCC 23457
KEGG pathway bmi00670
Class: Metabolism > Metabolism of cofactors and vitamins

Modules complete in this genome
Tetrahydrofolate biosynthesis, GTP => THF (M00126)
Glycine cleavage system (M00621)
